Galactose metabolism in Gardnerella pickettii JCP7719
Subsystem of 1261061.4 (emmamglass/bacterialvaginosis_interactions), a genome-scale metabolic model of Gardnerella pickettii JCP7719. It holds 5 reactions and 7 genes.
The model file names no subsystems; reactions are grouped by the subsystem or pathway that their identifiers have in BiGG, VMH, KEGG or MetaCyc, so a group may be only a fragment of its pathway.
Identifiers like con:TQ29_09885 are KEGG genes, often of other species, which seem to stand in for this genome's matching genes.

reaction | equation | compartment | EC | gene rule | PMID
4-epimerase | UDP-glucose ⇌ UDP-galactose | cytosol | 5.1.3.2 | con:TQ29_09885 or gva:HMPREF0424_1119 | -
UDP-D-galactopyranose furanomutase | UDP-galactose ⇌ UDP-D-galacto-1,4-furanose | cytosol | 5.4.99.9 | clz:BIU88_00895 or gvg:HMPREF0421_20414 | -
UDPglucose:alpha-D-galactose-1-phosphate uridylyltransferase | D-Galactose 1-phosphate + UDP-glucose ⇌ UDP-galactose + Glucose-1-phosphate | cytosol | 2.7.7.12 | gvg:HMPREF0421_21097 | -
Sucrose Alpha-Glucohydrolase | Sucrose + H2O ⇌ D-Fructose + ALPHA-D-GLUCOSE | cytosol | 3.2.1.10, 3.2.1.20, 3.2.1.26 | gvh:HMPREF9231_0082 | -
Lactose galactohydrolase | beta-Lactose + H2O ⇌ beta D-Galactose + ALPHA-D-GLUCOSE | cytosol | 3.2.1.108 | lrs:PX52LOC_03356 | -